One subsystem of AGORA2 Staphylococcus aureus M0216, a genome-scale metabolic model of Staphylococcus aureus M0216, version 2.01: 19 reactions and 20 genes.

- 5 Methyltetrahydropteroyltri L glutamate + S-Adenosyl-L-homocysteine + H+ <-> S-Adenosyl-L-methionine + Tetrahydropteroyltri L glutamate in the cytosol. Methyltransferase (EC 2.1.1.-), encoded by UGG_RS16685.
- S-Adenosyl-L-homocysteine + H2O <-> Adenine + S-Ribosyl-L-homocysteine in the cytosol. S-adenosylhomocysteine nucleosidase reversible (EC 3.2.2.9), encoded by UGG_RS09285 and UGG_RS09285.
- S-Ribosyl-L-homocysteine -> 4,5-dihydroxy-2,3-pentanedione + L-homocysteine in the cytosol. S-ribosylhomocysteine cleavage enzyme (EC 4.4.1.21), encoded by UGG_RS12170.
- L-homocysteine + L-serine -> L-cystathionine + H2O in the cytosol. Cystathionine Beta-Synthase (EC 4.2.1.22), encoded by 1158516.3.2609_8.peg or 1158516.3.2665_5.peg.
- L-cystathionine + H2O -> 2-Oxobutanoate + L-cysteine + Ammonium in the cytosol. Cystathionine G-Lyase (EC 4.4.1.1), encoded by UGG_RS17065.
- H2O + O-Succinyl-L-homoserine <-> 2-Oxobutanoate + H+ + Ammonium + Succinate in the cytosol. O-succinylhomoserine lyase (elimination), reversible (EC 4.2.99.9), encoded by UGG_RS16700.
- L-cysteine + O-Succinyl-L-homoserine <-> L-cystathionine + H+ + Succinate in the cytosol. O-succinylhomoserine lyase reversible (EC 4.2.99.9), encoded by UGG_RS16700.
- L-cystathionine + H2O -> L-homocysteine + Ammonium + Pyruvate in the cytosol. cystathionine b-lyase (EC 4.4.1.8), encoded by UGG_RS16695.
- 5-Methyltetrahydrofolate + L-homocysteine -> H+ + L-methionine + 5,6,7,8-Tetrahydrofolate in the cytosol. Methionine Synthase (EC 2.1.1.13), no gene assigned.
- ATP + H2O + L-methionine -> S-Adenosyl-L-methionine + phosphate + Diphosphate in the cytosol. Methionine Adenosyltransferase (EC 2.5.1.6), encoded by UGG_RS10195.
- L-Methionine Sulfoxide + Reduced thioredoxin <-> H2O + L-methionine + Oxidized thioredoxin in the cytosol. L-methionine-S-oxide reductase, reversible (EC 1.8.4.13, 1.8.4.14), encoded by UGG_RS14740 or UGG_RS08440.
- O-Acetyl-L-serine + Reduced thioredoxin + thiosulfate(2-) <-> Acetate + L-cysteine + H+ + Sulfite + Oxidized thioredoxin in the cytosol. cysteine synthase (Thiosulfate) (EC 2.5.1.47), encoded by UGG_RS17345 or UGG_RS15525.
- L-cysteine + H2O -> Hydrogen sulfide + Ammonium + Pyruvate in the cytosol. Cysteine Desulfhydrase (EC 4.4.1.1), encoded by UGG_RS17065 or UGG_RS16695.
- O-Acetyl-L-serine + Hydrogen sulfide -> Acetate + L-cysteine + H+ in the cytosol. cysteine synthase (EC 2.5.1.47), encoded by 1158516.3.2609_8.peg or 1158516.3.2665_5.peg.
- O-Acetyl-L-homoserine + L-cysteine -> Acetate + L-cystathionine + H+ in the cytosol. O-Acetyl-L-homoserine succinate-lyase (adding cysteine) (EC 2.5.1.48), encoded by 1158516.3.2533.peg.
- 5 Methyltetrahydropteroyltri L glutamate + L-homocysteine -> L-methionine + Tetrahydropteroyltri L glutamate in the cytosol. 5 methyltetrahydropteroyltriglutamate homocysteine S methyltransferase (EC 2.1.1.14), encoded by 1158516.3.2530_18.peg.
- Acetyl-CoA + L-homoserine <-> O-Acetyl-L-homoserine + CoA in the cytosol. homoserine O-trans-acetylase (EC 2.3.1.31), encoded by 1158516.3.2200.peg.
- Acetyl-CoA + L-serine -> O-Acetyl-L-serine + CoA in the cytosol. Serine acetyltransferase (EC 2.3.1.30), encoded by 1158516.3.12_1.peg or 1158516.3.866_3.peg.
- L-serine -> Ammonium + Pyruvate in the cytosol. L-Serine Ammonia-Lyase Ec:4.3.1.17, encoded by UGG_RS14095 and UGG_RS14090.

Genes: UGG_RS16685, UGG_RS09285, UGG_RS17065, UGG_RS16695, 1158516.3.2609_8.peg, 1158516.3.2665_5.peg, UGG_RS17345, UGG_RS15525, 1158516.3.2200.peg, UGG_RS10195, 1158516.3.2533.peg, UGG_RS14740, UGG_RS08440, 1158516.3.2530_18.peg, UGG_RS12170, 1158516.3.12_1.peg, 1158516.3.866_3.peg, UGG_RS16700, UGG_RS14095, UGG_RS14090

Subsystem: Methionine and cysteine metabolism